Lactobacillus buchneri DSM 20057 (Tjmoutinho/Lactobacillus): Valine, leucine and isoleucine degradation
Organism: Lentilactobacillus buchneri DSM 20057
5 reactions and 7 genes.
The model file names no subsystems; reactions are grouped by the subsystem or pathway that their identifiers have in BiGG, VMH, KEGG or MetaCyc, so a group may be only a fragment of its pathway.

- NAD + 2-methyl-3-hydroxy-butyryl-CoA <-> NADH + H+ + 2-Methylacetoacetyl-CoA in the cytosol. (2S,3S)-3-hydroxy-2-methylbutanoyl-CoA:NAD+ oxidoreductase (EC 1.1.1.178, 1.1.1.35), encoded by (1423728_._3_._peg_._1356 or 1423728_._3_._peg_._1368 or 1423728_._3_._peg_._241 or 1423728_._3_._peg_._451) or (1423728_._3_._peg_._1356 or 1423728_._3_._peg_._1368 or 1423728_._3_._peg_._241 or 1423728_._3_._peg_._451).
- Acetyl-CoA + Propionyl-CoA <-> CoA + 2-Methylacetoacetyl-CoA in the cytosol. acetyl-CoA:propanoyl-CoA 2-C-acetyltransferase (EC 2.3.1.16, 2.3.1.9), encoded by 1423728_._3_._peg_._557.
- 2-Oxoglutarate + L-Isoleucine <-> L-Glutamate + 3MOP in the cytosol. L-Isoleucine:2-oxoglutarate aminotransferase (EC 2.6.1.42), encoded by 1423728_._3_._peg_._968 or 1423728_._3_._peg_._969.
- 2-Oxoglutarate + L-Valine <-> L-Glutamate + 3-Methyl-2-oxobutanoate in the cytosol. L-Valine:2-oxoglutarate aminotransferase (EC 2.6.1.42, 2.6.1.6), encoded by 1423728_._3_._peg_._968 or 1423728_._3_._peg_._969.
- 2-Oxoglutarate + L-Leucine <-> L-Glutamate + 4MOP in the cytosol. L-Leucine:2-oxoglutarate aminotransferase (EC 2.6.1.42, 2.6.1.6, 2.6.1.67), encoded by 1423728_._3_._peg_._968 or 1423728_._3_._peg_._969.

Genes: 1423728_._3_._peg_._1356, 1423728_._3_._peg_._1368, 1423728_._3_._peg_._241, 1423728_._3_._peg_._451, 1423728_._3_._peg_._968, 1423728_._3_._peg_._969, 1423728_._3_._peg_._557